One subsystem of ModelinRefCondition_dgdg181_9_c (bgoli/cbmpy-dev), a genome-scale metabolic model of an organism or community that the file does not name: 6 reactions.
The model file names no subsystems; reactions are grouped by the subsystem or pathway that their identifiers have in BiGG, VMH, KEGG or MetaCyc, so a group may be only a fragment of its pathway.

- ATP + Adenosine 5'-phosphosulfate => ADP + H+ + 3'-Phosphoadenylyl sulfate in the cytosol. adenylyl-sulfate kinase (EC 2.7.1.25), no gene assigned.
- 3'-Phosphoadenylyl sulfate + Reduced thioredoxin => 2 H+ + Adenosine 3',5'-bisphosphate + Sulfite + Oxidized thioredoxin in the cytosol. phosphoadenylyl-sulfate reductase (thioredoxin) (EC 1.8.4.8), no gene assigned.
- H2O + Adenosine 3',5'-bisphosphate => Phosphate + AMP in the cytosol. 3',5'-bisphosphate nucleotidase (EC 3.1.3.7, 3.1.3.97), no gene assigned.
- Cys-Gly + H2O => Glycine + L-Cysteine in the cytosol. Alanyl aminopeptidase (cys-gly) (EC 3.4.11.1, 3.4.11.2, 3.4.11.23), no gene assigned.
- 2-Oxoglutarate + L-Cysteine <=> L-Glutamate + Mercaptopyruvate in the cytosol. cysteine transaminase (EC 2.6.1.1, 2.6.1.3), no gene assigned.
- O-Acetyl-L-serine + Hydrogen sulfide => H+ + Acetate + L-Cysteine in the cytosol. cysteine synthase (EC 2.5.1.47, 2.5.1.65), no gene assigned.

Subsystem: Cysteine Metabolism